# Cardiolipin Biosynthesis CL(a-13:0/17:0/20:0/i-24:0) (PW225972)

Organism: Homo sapiens
Category: Metabolic

## Description
Cardiolipin (CL) is an important component of the inner mitochondrial membrane where it constitutes about 20% of the total lipid composition. It is essential for the optimal function of numerous enzymes that are involved in mitochondrial energy metabolism (Wikipedia). Cardiolipin biosynthesis occurs mainly in the mitochondria, but there also exists an alternative synthesis route for CDP-diacylglycerol that takes place in the endoplasmic reticulum. This second route may supplement this pathway. All membrane-localized enzymes are coloured dark green in the image. First, dihydroxyacetone phosphate (or glycerone phosphate) from glycolysis is used by the cytosolic enzyme glycerol-3-phosphate dehydrogenase [NAD(+)] to synthesize sn-glycerol 3-phosphate. Second, the mitochondrial outer membrane enzyme glycerol-3-phosphate acyltransferase esterifies an acyl-group to the sn-1 position of sn-glycerol 3-phosphate to form 1-acyl-sn-glycerol 3-phosphate (lysophosphatidic acid or LPA). Third, the enzyme 1-acyl-sn-glycerol-3-phosphate acyltransferase converts LPA into phosphatidic acid (PA or 1,2-diacyl-sn-glycerol 3-phosphate) by esterifying an acyl-group to the sn-2 position of the glycerol backbone. PA is then transferred to the inner mitochondrial membrane to continue cardiolipin synthesis. Fourth, magnesium-dependent phosphatidate cytidylyltransferase catalyzes the conversion of PA into CDP-diacylglycerol. Fifth, CDP-diacylglycerol--glycerol-3-phosphate 3-phosphatidyltransferase synthesizes phosphatidylglycerophosphate (PGP). Sixth, phosphatidylglycerophosphatase and protein-tyrosine phosphatase dephosphorylates PGP to form phosphatidylglycerol (PG). Last, cardiolipin synthase catalyzes the synthesis of cardiolipin by transferring a phosphatidyl group from a second CDP-diacylglycerol to PG. It requires a divalent metal cation cofactor.

## References
PMID 16678169, PMID 21173190, PMID 22409430, PMID 18238778, PMID 16460752